Glycerophospholipid metabolism in Eshraghiella crossota CAG:259
Subsystem of 1263062.0 (lanl/friendlyNets), a genome-scale metabolic model of Eshraghiella crossota CAG:259. It holds 5 reactions and 2 genes.
The model file names no subsystems; reactions are grouped by the subsystem or pathway that their identifiers have in BiGG, VMH, KEGG or MetaCyc, so a group may be only a fragment of its pathway.

1. sn-Glycero-3-phosphocholine glycerophosphohydrolase (rxn00758_c0), EC 3.1.4.2, 3.1.4.46
   Glycerophosphocholine + H2O → Choline + H+ + Glycerol-3-phosphate  (cytosol)
   Genes: CCY78008.1

2. sn-Glycerol-3-phosphate:NADP+ 2-oxidoreductase (rxn00612_c0), EC 1.1.1.94
   NADP + Glycerol-3-phosphate ⇌ Glycerone-phosphate + NADPH + H+  (cytosol)
   Genes: CCY77764.1

3. sn-Glycerol-3-phosphate:NAD+ 2-oxidoreductase (rxn00611_c0), EC 1.1.1.8, 1.1.1.94
   NAD + Glycerol-3-phosphate ⇌ NADH + H+ + Glycerone-phosphate  (cytosol)
   Genes: CCY77764.1

4. CTP:sn-glycerol-3-phosphate cytidylyltransferase (rxn00621_c0), EC 2.7.7.39
   CTP + Glycerol-3-phosphate → PPi + CDPglycerol  (cytosol)

5. sn-Glycero-3-phosphoethanolamine glycerophosphohydrolase (rxn01073_c0), EC 3.1.4.2, 3.1.4.46
   H2O + Glycerophosphoethanolamine → Aminoethanol + H+ + Glycerol-3-phosphate  (cytosol)
   Genes: CCY78008.1

Genes: CCY77764.1, CCY78008.1